One subsystem of Rhodosporidium toruloides-GEM_v1.3.0 (SysBioChalmers/MESBcourse), a genome-scale metabolic model of Rhodotorula toruloides NP11: 40 reactions and 12 genes.
The model file names no subsystems; reactions are grouped by the subsystem or pathway that their identifiers have in BiGG, VMH, KEGG or MetaCyc, so a group may be only a fragment of its pathway.

- 11.523 prot_M7WL18 + 2 acetyl-CoA => acetoacetyl-CoA + CoA in the cytoplasm. acetyl-CoA C-acetyltransferase (EC 2.3.1.9), encoded by RHTO_02048. Rhea 21036; KEGG R00238; MetaNetX MNXR95194. Included by getModelFromHomology
- 3.22669 prot_M7XBA0 + acetoacetyl-CoA + acetyl-CoA + H2O => 3-hydroxy-3-methylglutaryl-CoA + CoA + H+ in the cytoplasm. hydroxymethylglutaryl CoA synthase (EC 2.3.3.10), encoded by RHTO_02305. Rhea 10188; KEGG R01978; MetaNetX MNXR100660;MNXR107257. Included by getModelFromHomology
- 169.663 prot_M7XI04 + 3-hydroxy-3-methylglutaryl-CoA + 2 H+ + 2 NADPH => (R)-mevalonate + CoA + 2 NADP(+) in the cytoplasm. hydroxymethylglutaryl CoA reductase (EC 1.1.1.34), encoded by RHTO_04045. Rhea 15989; KEGG R02082; MetaNetX MNXR100659;MNXR107304;MNXR141048. Included by getModelFromHomology
- 0.175344 prot_M7WT61 + (R)-mevalonate + ATP => (R)-5-phosphomevalonic acid + ADP + H+ in the cytoplasm. mevalonate kinase (atp) (EC 2.7.1.36), encoded by RHTO_02122. Rhea 17065; KEGG R02245; MetaNetX MNXR101495;MNXR141925. Identified by MENECO to produce biomass components
- 4.33203 prot_M7WL39 + (R)-5-phosphomevalonic acid + ATP => (R)-5-diphosphomevalonic acid + ADP in the cytoplasm. phosphomevalonate kinase (EC 2.7.4.2), encoded by RHTO_02073. Rhea 16341; KEGG R03245; MetaNetX MNXR103043. Included by getModelFromHomology
- 2.1 prot_M7X109 + (R)-5-diphosphomevalonic acid + ATP => ADP + CO2 + isopentenyl diphosphate + phosphate in the cytoplasm. mevalonate pyrophoshate decarboxylase (EC 4.1.1.33), encoded by RHTO_06005. Rhea 23732; KEGG R01121; MetaNetX MNXR97776. Included by getModelFromHomology
- 0.333632 prot_M7WUP1 + isopentenyl diphosphate + prenyl diphosphate(3-) => diphosphate + geranyl diphosphate in the cytoplasm. dimethylallyltranstransferase (EC 2.5.1.1, 2.5.1.10), encoded by RHTO_01660. Rhea 22408; KEGG R01658; MetaNetX MNXR97512. Included by getModelFromHomology
- 0.256935 prot_M7WUP1 + geranyl diphosphate + isopentenyl diphosphate => farnesyl diphosphate + diphosphate in the cytoplasm. geranyltranstransferase (EC 2.5.1.1, 2.5.1.10), encoded by RHTO_01660. Rhea 19361; KEGG R02003; MetaNetX MNXR99634. Included by getModelFromHomology
- 0.335995 prot_M7WR53 + farnesyl diphosphate + isopentenyl diphosphate => geranylgeranyl diphosphate + diphosphate in the cytoplasm. farnesyltranstransferase (EC 2.5.1.-, 2.5.1.1, 2.5.1.10, 2.5.1.29), encoded by RHTO_02504. Rhea 17653; KEGG R02061; MetaNetX MNXR99650. Included by getModelFromHomology
- 0.000269537 prot_M7WMC4 + isopentenyl diphosphate => prenyl diphosphate(3-) in the cytoplasm. isopentenyl-diphosphate D-isomerase (EC 5.3.3.2), encoded by RHTO_05138. Rhea 23284; KEGG R01123; MetaNetX MNXR100796. Included by getModelFromHomology
- 0.000269537 prot_M7WMC4 + prenyl diphosphate(3-) => isopentenyl diphosphate in the cytoplasm. isopentenyl-diphosphate D-isomerase (reversible) (EC 5.3.3.2), encoded by RHTO_05138. Rhea 23284; KEGG R01123; MetaNetX MNXR100796. Included by getModelFromHomology
- 0.184002 prot_M7WT61 + (R)-mevalonate + CTP => (R)-5-phosphomevalonic acid + CDP + H+ in the cytoplasm. mevalonate kinase (ctp) (EC 2.7.1.36), encoded by RHTO_02122. MetaNetX MNXR101496;MNXR142353. Identified by MENECO to produce biomass components
- 0.184002 prot_M7WT61 + (R)-mevalonate + GTP => (R)-5-phosphomevalonic acid + GDP + H+ in the cytoplasm. mevalonate kinase (gtp) (EC 2.7.1.36), encoded by RHTO_02122. MetaNetX MNXR101497;MNXR142352. Identified by MENECO to produce biomass components
- 0.184002 prot_M7WT61 + (R)-mevalonate + UTP => (R)-5-phosphomevalonic acid + H+ + UDP in the cytoplasm. mevalonate kinase (UTP) (EC 2.7.1.36), encoded by RHTO_02122. MetaNetX MNXR101498;MNXR142351. Identified by MENECO to produce biomass components
- 11.523 prot_M7WL18 [cytoplasm] + 2 acetyl-CoA [mitochondrion] => acetoacetyl-CoA [mitochondrion] + CoA [mitochondrion]. acetyl-CoA C-acetyltransferase (EC 2.3.1.9), encoded by RHTO_02048. Rhea 21036; KEGG R00238; MetaNetX MNXR95194. Included by getModelFromHomology
- 3.22669 prot_M7XBA0 [cytoplasm] + acetoacetyl-CoA [mitochondrion] + acetyl-CoA [mitochondrion] + H2O [mitochondrion] => 3-hydroxy-3-methylglutaryl-CoA [mitochondrion] + CoA [mitochondrion] + H+ [mitochondrion]. hydroxymethylglutaryl CoA synthase (EC 2.3.3.10), encoded by RHTO_02305. Rhea 10188; KEGG R01978; MetaNetX MNXR100660;MNXR107257. Included by getModelFromHomology
- 78.4839 prot_M7X6P6 [cytoplasm] + isopentenyl diphosphate [mitochondrion] + pentaprenyl diphosphate [mitochondrion] => diphosphate [mitochondrion] + hexaprenyl diphosphate [mitochondrion]. trans-pentaprenyltranstransferase (EC 2.5.1.-), encoded by RHTO_00464. Rhea 22632; KEGG R05613; MetaNetX MNXR103150. Included by getModelFromHomology
- 8.09805 prot_M7X438 [cytoplasm] + farnesyl diphosphate [lipid particle] + isopentenyl diphosphate [lipid particle] => diphosphate [lipid particle] + geranylgeranyl diphosphate [lipid particle]. cis-prenyltransferase step 01 (EC 2.5.1.87), encoded by RHTO_05050. Rhea 17653; KEGG R02061; MetaNetX MNXR99650. Included by getModelFromHomology
- 8.09805 prot_M7X438 [cytoplasm] + geranylgeranyl diphosphate [lipid particle] + isopentenyl diphosphate [lipid particle] => diphosphate [lipid particle] + pentaprenyl diphosphate [lipid particle]. cis-prenyltransferase step 02 (EC 2.5.1.87), encoded by RHTO_05050. Rhea 25694; KEGG R07475; MetaNetX MNXR100137. Included by getModelFromHomology
- 8.09805 prot_M7X438 [cytoplasm] + isopentenyl diphosphate [lipid particle] + pentaprenyl diphosphate [lipid particle] => diphosphate [lipid particle] + hexaprenyl diphosphate [lipid particle]. cis-prenyltransferase step 03 (EC 2.5.1.87), encoded by RHTO_05050. Rhea 22632; KEGG R05613; MetaNetX MNXR103150. Included by getModelFromHomology
- 8.09805 prot_M7X438 [cytoplasm] + hexaprenyl diphosphate [lipid particle] + isopentenyl diphosphate [lipid particle] => diphosphate [lipid particle] + heptaprenyl diphosphate [lipid particle]. cis-prenyltransferase step 04 (EC 2.5.1.87), encoded by RHTO_05050. Rhea 20836; KEGG R05612;R08750; MetaNetX MNXR100621;MNXR112249. Included by getModelFromHomology
- 8.09805 prot_M7X438 [cytoplasm] + heptaprenyl diphosphate [lipid particle] + isopentenyl diphosphate [lipid particle] => diphosphate [lipid particle] + octaprenyl diphosphate [lipid particle]. cis-prenyltransferase step 05 (EC 2.5.1.87), encoded by RHTO_05050. KEGG R05611;R08751; MetaNetX MNXR109713;MNXR112250. Included by getModelFromHomology
- 8.09805 prot_M7X438 [cytoplasm] + isopentenyl diphosphate [lipid particle] + octaprenyl diphosphate [lipid particle] => diphosphate [lipid particle] + nonaprenyl diphosphate [lipid particle]. cis-prenyltransferase step 06 (EC 2.5.1.87), encoded by RHTO_05050. Rhea 11324; KEGG R07267;R08752; MetaNetX MNXR110950;MNXR112251. Included by getModelFromHomology
- 8.09805 prot_M7X438 [cytoplasm] + isopentenyl diphosphate [lipid particle] + nonaprenyl diphosphate [lipid particle] => decaprenyl diphosphate [lipid particle] + diphosphate [lipid particle]. cis-prenyltransferase step 07 (EC 2.5.1.87), encoded by RHTO_05050. KEGG R08747;R08753; MetaNetX MNXR112246;MNXR112252;MNXR139637. Included by getModelFromHomology
- 8.09805 prot_M7X438 [cytoplasm] + decaprenyl diphosphate [lipid particle] + isopentenyl diphosphate [lipid particle] => diphosphate [lipid particle] + undecaprenyl diphosphate [lipid particle]. cis-prenyltransferase step 08 (EC 2.5.1.87), encoded by RHTO_05050. KEGG R07269; MetaNetX MNXR105052;MNXR110952;MNXR139515. Included by getModelFromHomology
- 8.09805 prot_M7X438 [cytoplasm] + isopentenyl diphosphate [lipid particle] + undecaprenyl diphosphate [lipid particle] => diphosphate [lipid particle] + dodecaprenyl diphosphate [lipid particle]. cis-prenyltransferase step 09 (EC 2.5.1.87), encoded by RHTO_05050. Included by getModelFromHomology
- 8.09805 prot_M7X438 [cytoplasm] + dodecaprenyl diphosphate [lipid particle] + isopentenyl diphosphate [lipid particle] => diphosphate [lipid particle] + tridecaprenyl diphosphate [lipid particle]. cis-prenyltransferase step 10 (EC 2.5.1.87), encoded by RHTO_05050. Included by getModelFromHomology
- 8.09805 prot_M7X438 [cytoplasm] + isopentenyl diphosphate [lipid particle] + tridecaprenyl diphosphate [lipid particle] => diphosphate [lipid particle] + tetradecaprenyl diphosphate [lipid particle]. cis-prenyltransferase step 11 (EC 2.5.1.87), encoded by RHTO_05050. Included by getModelFromHomology
- 8.09805 prot_M7X438 [cytoplasm] + isopentenyl diphosphate [lipid particle] + tetradecaprenyl diphosphate [lipid particle] => diphosphate [lipid particle] + pentadecaprenyl diphosphate [lipid particle]. cis-prenyltransferase step 12 (EC 2.5.1.87), encoded by RHTO_05050. Included by getModelFromHomology
- 8.09805 prot_M7X438 [cytoplasm] + isopentenyl diphosphate [lipid particle] + pentadecaprenyl diphosphate [lipid particle] => diphosphate [lipid particle] + hexadecaprenyl diphosphate [lipid particle]. cis-prenyltransferase step 13 (EC 2.5.1.87), encoded by RHTO_05050. Included by getModelFromHomology
- 8.09805 prot_M7X438 [cytoplasm] + hexadecaprenyl diphosphate [lipid particle] + isopentenyl diphosphate [lipid particle] => diphosphate [lipid particle] + heptadecaprenyl diphosphate [lipid particle]. cis-prenyltransferase step 14 (EC 2.5.1.87), encoded by RHTO_05050. Included by getModelFromHomology
- 34.5492 prot_M7X438 [cytoplasm] + diphosphate [lipid particle] + heptadecaprenyl diphosphate [lipid particle] => hexadecaprenyl diphosphate [lipid particle] + isopentenyl diphosphate [lipid particle]. cis-prenyltransferase step 14 (reversible) (EC 2.5.1.87), encoded by RHTO_05050. Included by getModelFromHomology
- 8.09805 prot_M7X438 [cytoplasm] + heptadecaprenyl diphosphate [lipid particle] + isopentenyl diphosphate [lipid particle] => diphosphate [lipid particle] + octadecaprenyl diphosphate [lipid particle]. cis-prenyltransferase step 15 (EC 2.5.1.87), encoded by RHTO_05050. Included by getModelFromHomology
- 33.9519 prot_M7X438 [cytoplasm] + diphosphate [lipid particle] + octadecaprenyl diphosphate [lipid particle] => heptadecaprenyl diphosphate [lipid particle] + isopentenyl diphosphate [lipid particle]. cis-prenyltransferase step 15 (reversible) (EC 2.5.1.87), encoded by RHTO_05050. Included by getModelFromHomology
- 8.09805 prot_M7X438 [cytoplasm] + isopentenyl diphosphate [lipid particle] + octadecaprenyl diphosphate [lipid particle] => diphosphate [lipid particle] + nonadecaprenyl diphosphate [lipid particle]. cis-prenyltransferase step 16 (EC 2.5.1.87), encoded by RHTO_05050. Included by getModelFromHomology
- 8.09805 prot_M7X438 [cytoplasm] + isopentenyl diphosphate [lipid particle] + nonadecaprenyl diphosphate [lipid particle] => diphosphate [lipid particle] + icosaprenyl diphosphate [lipid particle]. cis-prenyltransferase step 17 (EC 2.5.1.87), encoded by RHTO_05050. Included by getModelFromHomology
- 8.09805 prot_M7X438 [cytoplasm] + icosaprenyl diphosphate [lipid particle] + isopentenyl diphosphate [lipid particle] => diphosphate [lipid particle] + henicosaprenyl diphosphate [lipid particle]. cis-prenyltransferase step 18 (EC 2.5.1.87), encoded by RHTO_05050. Included by getModelFromHomology
- 8.09805 prot_M7X438 [cytoplasm] + henicosaprenyl diphosphate [lipid particle] + isopentenyl diphosphate [lipid particle] => diphosphate [lipid particle] + docosaprenyl diphosphate [lipid particle]. cis-prenyltransferase step 19 (EC 2.5.1.87), encoded by RHTO_05050. Included by getModelFromHomology
- 7.24711 prot_M7XKR8 + S-adenosyl-L-methionine + Protein C-terminal S-farnesyl-L-cysteine => S-adenosyl-L-homocysteine + Protein C-terminal S-farnesyl-L-cysteine methyl ester in the cytoplasm. S-Adenosyl-L-methionine:protein-C-terminal-S-farnesyl-L-cysteine O-methyltransferase (EC 2.1.1.100), encoded by RHTO_04658. KEGG R04496; MetaNetX MNXR108926. Included by getModelFromHomology
- 7.24711 prot_M7XKR8 + S-adenosyl-L-homocysteine + Protein C-terminal S-farnesyl-L-cysteine methyl ester => S-adenosyl-L-methionine + Protein C-terminal S-farnesyl-L-cysteine in the cytoplasm. S-Adenosyl-L-methionine:protein-C-terminal-S-farnesyl-L-cysteine O-methyltransferase (reversible) (EC 2.1.1.100), encoded by RHTO_04658. KEGG R04496; MetaNetX MNXR108926. Included by getModelFromHomology

Genes: RHTO_02048, RHTO_05050, RHTO_01660, RHTO_02504, RHTO_04045, RHTO_02305, RHTO_05138, RHTO_02122, RHTO_06005, RHTO_02073, RHTO_00464, RHTO_04658

Subsystem: Terpenoid backbone biosynthesis